# Cardiolipin Biosynthesis CL(18:1(11Z)/20:1(11Z)/20:1(11Z)/20:4(5Z,8Z,11Z,14Z)) (SMP0099681, PW100704)

Organism: Drosophila melanogaster
Category: Metabolite Pathway / Metabolic

## Summary
Cardiolipin (CL) is an important component of the inner mitochondrial membrane where it constitutes about 20% of the total lipid composition. It is essential for the optimal function of numerous enzymes that are involved in mitochondrial energy metabolism (Wikipedia). Cardiolipin biosynthesis occurs mainly in the mitochondria, but there also exists an alternative synthesis route for CDP-diacylglycerol that takes place in the endoplasmic reticulum. This second route may supplement this pathway. All membrane-localized enzymes are coloured dark green in the image. First, dihydroxyacetone phosphate (or glycerone phosphate) from glycolysis is used by the cytosolic enzyme glycerol-3-phosphate dehydrogenase [NAD(+)] to synthesize sn-glycerol 3-phosphate. Second, the mitochondrial outer membrane enzyme glycerol-3-phosphate acyltransferase esterifies an acyl-group to the sn-1 position of sn-glycerol 3-phosphate to form 1-acyl-sn-glycerol 3-phosphate (lysophosphatidic acid or LPA). Third, the enzyme 1-acyl-sn-glycerol-3-phosphate acyltransferase converts LPA into phosphatidic acid (PA or 1,2-diacyl-sn-glycerol 3-phosphate) by esterifying an acyl-group to the sn-2 position of the glycerol backbone. PA is then transferred to the inner mitochondrial membrane to continue cardiolipin synthesis. Fourth, magnesium-dependent phosphatidate cytidylyltransferase catalyzes the conversion of PA into CDP-diacylglycerol. Fifth, CDP-diacylglycerol--glycerol-3-phosphate 3-phosphatidyltransferase synthesizes phosphatidylglycerophosphate (PGP). Sixth, phosphatidylglycerophosphatase and protein-tyrosine phosphatase dephosphorylates PGP to form phosphatidylglycerol (PG). Last, cardiolipin synthase catalyzes the synthesis of cardiolipin by transferring a phosphatidyl group from a second CDP-diacylglycerol to PG. It requires a divalent metal cation cofactor.

## Reactions
1. NADH + Dihydroxyacetone phosphate + Hydrogen Ion => NAD + Glycerol 3-phosphate; catalyst: Glycerol-3-phosphate dehydrogenase [NAD(+)], cytoplasmic (Gpdh)
2. Glycerol 3-phosphate + cis-Vaccenoyl-CoA => Coenzyme A + LPA(18:1(11Z)/0:0); catalyst: BcDNA.GH07066 (mino)
3. Gondoyl-CoA + LPA(18:1(11Z)/0:0) => Coenzyme A + PA(18:1(11Z)/20:1(11Z)); catalyst: 1-acyl-sn-glycerol-3-phosphate acyltransferase (Agpat1)
4. Transport: PA(18:1(11Z)/20:1(11Z)) [Mitochondrial Outer Membrane] => PA(18:1(11Z)/20:1(11Z)) [Mitochondrial Inner Membrane]
5. Cytidine triphosphate + PA(18:1(11Z)/20:1(11Z)) => Pyrophosphate + CDP-DG(18:1(11Z)/20:1(11Z)); catalyst: Phosphatidate cytidylyltransferase (CdsA-RA); EC 2.7.7.41
6. CDP-DG(18:1(11Z)/20:1(11Z)) + Glycerol 3-phosphate => Cytidine monophosphate + PGP(18:1(11Z)/20:1(11Z)); catalyst: CDP-diacylglycerol--glycerol-3-phosphate 3-phosphatidyltransferase (PL D); EC 2.7.8.5
7. Water + PGP(18:1(11Z)/20:1(11Z)) => PG(18:1(11Z)/20:1(11Z)) + Phosphate; catalyst: Phosphatidylglycerophosphatase and protein-tyrosine phosphatase 1 (PTPMT1)
8. PG(18:1(11Z)/20:1(11Z)) + CDP-DG(20:1(11Z)/20:4(5Z,8Z,11Z,14Z)) => Cytidine monophosphate + CL(18:1(11Z)/20:1(11Z)/20:1(11Z)/20:4(5Z,8Z,11Z,14Z)); catalyst: Probable cardiolipin synthase (CMP-forming) (CLS)

## Linked pathways
Glycolysis via Dihydroxyacetone phosphate

## Proteins
Phosphatidate cytidylyltransferase (CdsA-RA, B6IDT4); BcDNA.GH07066 (mino, Q9Y137); 1-acyl-sn-glycerol-3-phosphate acyltransferase (Agpat1, Q9VYJ4); Glycerol-3-phosphate dehydrogenase [NAD(+)], cytoplasmic (Gpdh, Q9VML0); CDP-diacylglycerol--glycerol-3-phosphate 3-phosphatidyltransferase (PL D, Q9VE36); Phosphatidylglycerophosphatase and protein-tyrosine phosphatase 1 (PTPMT1, Q9VCI6); Probable cardiolipin synthase (CMP-forming) (CLS, Q9VBN4)

## Metabolites
CDP-DG(18:1(11Z)/20:1(11Z)); CDP-DG(20:1(11Z)/20:4(5Z,8Z,11Z,14Z)); CL(18:1(11Z)/20:1(11Z)/20:1(11Z)/20:4(5Z,8Z,11Z,14Z)); Coenzyme A; Cytidine monophosphate; Cytidine triphosphate; Dihydroxyacetone phosphate; Glycerol 3-phosphate; Gondoyl-CoA; Hydrogen Ion; LPA(18:1(11Z)/0:0); NAD; NADH; PA(18:1(11Z)/20:1(11Z)); PG(18:1(11Z)/20:1(11Z)); PGP(18:1(11Z)/20:1(11Z)); Phosphate; Pyrophosphate; Water; cis-Vaccenoyl-CoA

## References
PMID 21676256, PMID 22409430, PMID 21985965, PMID 10731132, PMID 12537568, PMID 12537572